Carbon metabolism - Methanogenic archaeon ISO4-H5
KEGG pathway marc01200
Organism: Methanogenic archaeon ISO4-H5 (Prokaryotes > Archaea > Thermoplasmatota > unclassified Thermoplasmata)
Genes are placed on KEGG's reference pathway by orthology. The organism may not use every step.
Class: Pathway map

Carbon metabolism is the most basic aspect of life. This map presents an overall view of central carbon metabolism, where the number of carbons is shown for each compound denoted by a circle, excluding a cofactor (CoA, CoM, THF, or THMPT) that is replaced by an asterisk. The map contains carbon utilization pathways of glycolysis (map00010), pentose phosphate pathway (map00030), and citrate cycle (map00020), and six known carbon fixation pathways (map00710 and map00720) as well as some pathways of methane metabolism (map00680). The six carbon fixation pathways are: (1) reductive pentose phosphate cycle (Calvin cycle) in plants and cyanobacteria that perform oxygenic photosynthesis, (2) reductive citrate cycle in photosynthetic green sulfur bacteria and some chemolithoautotrophs, (3) 3-hydroxypropionate bi-cycle in photosynthetic green nonsulfur bacteria, two variants of 4-hydroxybutyrate pathways in Crenarchaeota called (4) hydroxypropionate-hydroxybutyrate cycle and (5) dicarboxylate-hydroxybutyrate cycle, and (6) reductive acetyl-CoA pathway in methanogenic bacteria.

## Methanogenesis, methanol => methane (module M00356, complete in this genome)
1. Methanol => 2-(Methylthio)ethanesulfonate. Methanol + Coenzyme M <=> 2-(Methylthio)ethanesulfonate + H2O (R09098, EC 2.1.1.246). Catalysed by [methyl-Co(III) methanol/glycine betaine-specific corrinoid protein]:coenzyme M methyltransferase: AR505_1063, AR505_1404, AR505_1575; methanol corrinoid protein: AR505_0950, AR505_0952.
2. 2-(Methylthio)ethanesulfonate + Coenzyme B => Methane + Coenzyme M 7-mercaptoheptanoylthreonine-phosphate heterodisulfide. Coenzyme B + 2-(Methylthio)ethanesulfonate <=> Coenzyme M 7-mercaptoheptanoylthreonine-phosphate heterodisulfide + Methane (R04541, EC 2.8.4.1). Catalysed by methyl-coenzyme M reductase alpha subunit: AR505_1396; methyl-coenzyme M reductase beta subunit: AR505_1399; methyl-coenzyme M reductase gamma subunit: AR505_1397.
3. Coenzyme M 7-mercaptoheptanoylthreonine-phosphate heterodisulfide => Coenzyme B. Coenzyme B + Coenzyme M + 2 Oxidized ferredoxin <=> Coenzyme M 7-mercaptoheptanoylthreonine-phosphate heterodisulfide + 2 Reduced ferredoxin + 2 H+ (R11931, EC 1.8.7.3). Catalysed by heterodisulfide reductase subunit A2: AR505_1479; heterodisulfide reductase subunit B2: AR505_0274; heterodisulfide reductase subunit C2: AR505_0273. Alternatively: Coenzyme M 7-mercaptoheptanoylthreonine-phosphate heterodisulfide + Dihydromethanophenazine <=> Coenzyme B + Coenzyme M + Methanophenazine (R04540, EC 1.8.98.1). Catalysed by heterodisulfide reductase subunit D: AR505_0040, HdrD. Alternatively: Coenzyme B + Coenzyme M + 2 Coenzyme F420 + 2 Reduced ferredoxin + 2 H+ <=> Coenzyme M 7-mercaptoheptanoylthreonine-phosphate heterodisulfide + 2 Reduced coenzyme F420 + 2 Oxidized ferredoxin (R11928, EC 1.8.98.4). Catalysed by heterodisulfide reductase subunit A2: AR505_1479; heterodisulfide reductase subunit B2: AR505_0274; heterodisulfide reductase subunit C2: AR505_0273. Alternatively: Coenzyme B + Coenzyme M + 2 Reduced ferredoxin + 2 H+ <=> Coenzyme M 7-mercaptoheptanoylthreonine-phosphate heterodisulfide + 2 Oxidized ferredoxin + 2 Hydrogen (R11943, EC 1.8.98.5). Catalysed by heterodisulfide reductase subunit A2: AR505_1479; heterodisulfide reductase subunit B2: AR505_0274; heterodisulfide reductase subunit C2: AR505_0273; F420-non-reducing hydrogenase large subunit: AR505_1476; F420-non-reducing hydrogenase iron-sulfur subunit: AR505_1478; F420-non-reducing hydrogenase small subunit: AR505_1477. Alternatively: Coenzyme B + Coenzyme M + 2 Reduced ferredoxin + 2 CO2 + 2 H+ <=> Coenzyme M 7-mercaptoheptanoylthreonine-phosphate heterodisulfide + 2 Oxidized ferredoxin + 2 Formate (R11944, EC 1.8.98.6). Catalysed by heterodisulfide reductase subunit A2: AR505_1479; heterodisulfide reductase subunit B2: AR505_0274; heterodisulfide reductase subunit C2: AR505_0273; F420-non-reducing hydrogenase iron-sulfur subunit: AR505_1478.

## Citrate cycle, first carbon oxidation, oxaloacetate => 2-oxoglutarate (module M00010, complete in this genome)
1. Oxaloacetate + Acetyl-CoA <=> Citrate. Citrate + CoA <=> Acetyl-CoA + H2O + Oxaloacetate (R00351, EC 2.3.3.1, 2.3.3.5). Catalysed by citrate synthase: AR505_0678; 2-methylcitrate synthase: AR505_0499.
2. Citrate => Isocitrate. Citrate <=> cis-Aconitate + H2O (R01325, EC 4.2.1.3). Catalysed by aconitate hydratase A / 2-methylisocitrate dehydratase: AR505_0592. Then: Isocitrate <=> cis-Aconitate + H2O (R01900, EC 4.2.1.3). Catalysed by aconitate hydratase A / 2-methylisocitrate dehydratase: AR505_0592. Alternatively: Citrate <=> Isocitrate (R01324, EC 4.2.1.3). Catalysed by aconitate hydratase A / 2-methylisocitrate dehydratase: AR505_0592.
3. Isocitrate <=> 2-Oxoglutarate. Isocitrate + NAD+ <=> 2-Oxoglutarate + CO2 + NADH + H+ (R00709, EC 1.1.1.41). Catalysed by isocitrate dehydrogenase (NAD+): AR505_0531, AR505_1376.

## Pentose phosphate pathway, non-oxidative phase, fructose-6P => ribose-5P (module M00007, complete in this genome)
1. D-Fructose 6-phosphate + D-Glyceraldehyde 3-phosphate <=> D-Erythrose 4-phosphate + D-Xylulose 5-phosphate. Reaction R01067. No gene is listed for this step.
2. D-Erythrose 4-phosphate + D-Fructose 6-phosphate <=> Sedoheptulose 7-phosphate + D-Glyceraldehyde 3-phosphate. Sedoheptulose 7-phosphate + D-Glyceraldehyde 3-phosphate <=> D-Erythrose 4-phosphate + D-Fructose 6-phosphate (R08575, EC 2.2.1.2). Catalysed by transaldolase: AR505_1647.
3. Sedoheptulose 7-phosphate + D-Glyceraldehyde 3-phosphate <=> D-Ribose 5-phosphate + D-Xylulose 5-phosphate. Reaction R01641. No gene is listed for this step.
4. D-Xylulose 5-phosphate <=> D-Ribulose 5-phosphate. D-Ribulose 5-phosphate <=> D-Xylulose 5-phosphate (R01529, EC 5.1.3.1). Catalysed by ribulose-phosphate 3-epimerase: AR505_0461.
5. D-Ribulose 5-phosphate <=> D-Ribose 5-phosphate. D-Ribose 5-phosphate <=> D-Ribulose 5-phosphate (R01056, EC 5.3.1.6). Catalysed by ribose 5-phosphate isomerase A: AR505_1513.

## Pentose phosphate pathway, archaea, fructose-6P => ribose-5P (module M00580, complete in this genome)
1. D-Fructose 6-phosphate <=> D-arabino-Hex-3-ulose 6-phosphate. D-arabino-Hex-3-ulose 6-phosphate <=> D-Fructose 6-phosphate (R05339, EC 5.3.1.27). Catalysed by 6-phospho-3-hexuloisomerase: AR505_0177; 3-hexulose-6-phosphate synthase / 6-phospho-3-hexuloisomerase: AR505_0014.
2. D-arabino-Hex-3-ulose 6-phosphate <=> D-Ribulose 5-phosphate. D-Ribulose 5-phosphate + Formaldehyde <=> D-arabino-Hex-3-ulose 6-phosphate (R05338, EC 4.1.2.43). Catalysed by 3-hexulose-6-phosphate synthase / 6-phospho-3-hexuloisomerase: AR505_0014.
3. D-Ribulose 5-phosphate <=> D-Ribose 5-phosphate. Reaction R01056 (AR505_1513), as in step 5 of module M00007.

## Cysteine biosynthesis, serine => cysteine (module M00021, complete in this genome)
1. L-Serine => O-Acetyl-L-serine. L-Serine + Acetyl-CoA <=> O-Acetyl-L-serine + CoA (R00586, EC 2.3.1.30). Catalysed by serine O-acetyltransferase: AR505_1192.
2. O-Acetyl-L-serine + Hydrogen sulfide => L-Cysteine. O-Acetyl-L-serine + Hydrogen sulfide <=> L-Cysteine + Acetate (R00897, EC 2.5.1.47). Catalysed by cysteine synthase: AR505_0695.

## Reductive pentose phosphate cycle (Calvin cycle) (module M00165, partly present)
1. CO2 + D-Ribulose 1,5-bisphosphate => 3-Phospho-D-glycerate. D-Ribulose 1,5-bisphosphate + CO2 + H2O <=> 2 3-Phospho-D-glycerate (R00024, EC 4.1.1.39). Catalysed by ribulose-bisphosphate carboxylase large chain: AR505_1642.
2. 3-Phospho-D-glycerate <=> 3-Phospho-D-glyceroyl phosphate. ATP + 3-Phospho-D-glycerate <=> ADP + 3-Phospho-D-glyceroyl phosphate (R01512, EC 2.7.2.3). Catalysed by phosphoglycerate kinase: AR505_0155.
3. 3-Phospho-D-glyceroyl phosphate <=> D-Glyceraldehyde 3-phosphate. D-Glyceraldehyde 3-phosphate + Orthophosphate + NAD+ <=> 3-Phospho-D-glyceroyl phosphate + NADH + H+ (R01061, EC 1.2.1.59). Catalysed by glyceraldehyde-3-phosphate dehydrogenase (NAD(P)+) (phosphorylating): AR505_0154. Alternatively: D-Glyceraldehyde 3-phosphate + Orthophosphate + NADP+ <=> 3-Phospho-D-glyceroyl phosphate + NADPH + H+ (R01063, EC 1.2.1.59). Catalysed by glyceraldehyde-3-phosphate dehydrogenase (NAD(P)+) (phosphorylating): AR505_0154.
4. D-Glyceraldehyde 3-phosphate <=> Glycerone phosphate (R01015, EC 5.3.1.1). Catalysed by triosephosphate isomerase (TIM): AR505_1148.
5. D-Glyceraldehyde 3-phosphate + Glycerone phosphate <=> D-Fructose 1,6-bisphosphate. D-Fructose 1,6-bisphosphate <=> Glycerone phosphate + D-Glyceraldehyde 3-phosphate (R01068, EC 4.1.2.13). Catalysed by fructose 1,6-bisphosphate aldolase/phosphatase: AR505_1149; fructose-bisphosphate aldolase / 2-amino-3,7-dideoxy-D-threo-hept-6-ulosonate synthase: AR505_0508, AR505_0932.
6. D-Fructose 1,6-bisphosphate => D-Fructose 6-phosphate. D-Fructose 1,6-bisphosphate + H2O <=> D-Fructose 6-phosphate + Orthophosphate (R00762, EC 3.1.3.11). Catalysed by fructose 1,6-bisphosphate aldolase/phosphatase: AR505_1149.
7. D-Fructose 6-phosphate + D-Glyceraldehyde 3-phosphate <=> D-Erythrose 4-phosphate + D-Xylulose 5-phosphate. Reaction R01067. No gene is listed for this step.
8. D-Erythrose 4-phosphate + Glycerone phosphate => Sedoheptulose 1,7-bisphosphate. Reaction R01829. No gene is listed for this step.
9. From the product of step 7: D-Erythrose 4-phosphate + D-Fructose 6-phosphate <=> Sedoheptulose 7-phosphate + D-Glyceraldehyde 3-phosphate. Reaction R08575 (AR505_1647), as in step 2 of module M00007.
10. From the product of step 8: Sedoheptulose 1,7-bisphosphate => Sedoheptulose 7-phosphate. Reaction R01845. No gene is listed for this step.
11. Sedoheptulose 7-phosphate + D-Glyceraldehyde 3-phosphate <=> D-Ribose 5-phosphate + D-Xylulose 5-phosphate. Reaction R01641. No gene is listed for this step.
12. D-Ribose 5-phosphate <=> D-Ribulose 5-phosphate. Reaction R01056 (AR505_1513), as in step 5 of module M00007.
13. From the product of step 11: D-Xylulose 5-phosphate <=> D-Ribulose 5-phosphate. Reaction R01529 (AR505_0461), as in step 4 of module M00007.
14. D-Ribulose 5-phosphate => D-Ribulose 1,5-bisphosphate. Reaction R01523. No gene is listed for this step.

## Methanogenesis, methylamine/dimethylamine/trimethylamine => methane (module M00563, partly present)
1. Methylamine => 2-(Methylthio)ethanesulfonate. Methylamine + Coenzyme M <=> Ammonia + 2-(Methylthio)ethanesulfonate (R09998, EC 2.1.1.248). Catalysed by methylamine---corrinoid protein Co-methyltransferase: AR505_1327, AR505_1328.
2. New starting compound: Dimethylamine => 2-(Methylthio)ethanesulfonate. Dimethylamine + Coenzyme M <=> 2-(Methylthio)ethanesulfonate + Methylamine (R09999, EC 2.1.1.249). Catalysed by dimethylamine---corrinoid protein Co-methyltransferase: AR505_1332; dimethylamine corrinoid protein: AR505_1330, AR505_1333.
3. New starting compound: Trimethylamine => 2-(Methylthio)ethanesulfonate. Trimethylamine + Coenzyme M <=> 2-(Methylthio)ethanesulfonate + Dimethylamine (R09124, EC 2.1.1.250). Catalysed by trimethylamine---corrinoid protein Co-methyltransferase: AR505_0772; trimethylamine corrinoid protein: AR505_0110, AR505_0773, AR505_1329.
4. 2-(Methylthio)ethanesulfonate + Coenzyme B => Methane + Coenzyme M 7-mercaptoheptanoylthreonine-phosphate heterodisulfide. Reaction R04541 (AR505_1396, AR505_1399, AR505_1397), as in step 2 of module M00356.
5. Coenzyme M 7-mercaptoheptanoylthreonine-phosphate heterodisulfide => Coenzyme B. Reaction R11931 (AR505_1479, AR505_0274, AR505_0273), as in step 3 of module M00356. Alternatively: Reaction R04540 (AR505_0040, HdrD), as in step 3 of module M00356. Alternatively: Reaction R11928 (AR505_1479, AR505_0274, AR505_0273), as in step 3 of module M00356. Alternatively: Reaction R11943 (AR505_1479, AR505_0274, AR505_0273, AR505_1476, AR505_1478, AR505_1477), as in step 3 of module M00356. Alternatively: Reaction R11944 (AR505_1479, AR505_0274, AR505_0273, AR505_1478), as in step 3 of module M00356.

## Glycolysis (Embden-Meyerhof pathway), glucose => pyruvate (module M00001, partly present)
1. alpha-D-Glucose => alpha-D-Glucose 6-phosphate. Reaction R01786 or R02189 or R09085. No gene is listed for this step.
2. alpha-D-Glucose 6-phosphate <=> D-Fructose 6-phosphate (R13199, EC 5.3.1.9). Catalysed by glucose/mannose-6-phosphate isomerase: AR505_0560, AR505_1769.
3. D-Fructose 6-phosphate => D-Fructose 1,6-bisphosphate. Reaction R00756 or R05805. No gene is listed for this step.
4. D-Fructose 1,6-bisphosphate <=> Glycerone phosphate + D-Glyceraldehyde 3-phosphate. Reaction R01068 (AR505_1149, AR505_0508, AR505_0932), as in step 5 of module M00165.
5. Glycerone phosphate <=> D-Glyceraldehyde 3-phosphate. Reaction R01015 (AR505_1148), as in step 4 of module M00165.
6. D-Glyceraldehyde 3-phosphate <=> 3-Phospho-D-glyceroyl phosphate. Reaction R01061 (AR505_0154), as in step 3 of module M00165. Alternatively: Reaction R01063 (AR505_0154), as in step 3 of module M00165.
7. 3-Phospho-D-glyceroyl phosphate <=> 3-Phospho-D-glycerate. Reaction R01512 (AR505_0155), as in step 2 of module M00165.
8. 3-Phospho-D-glycerate <=> 2-Phospho-D-glycerate. 2-Phospho-D-glycerate <=> 3-Phospho-D-glycerate (R01518, EC 5.4.2.11, 5.4.2.12). Catalysed by 2,3-bisphosphoglycerate-dependent phosphoglycerate mutase: AR505_0942; 2,3-bisphosphoglycerate-independent phosphoglycerate mutase: AR505_0474.
9. 2-Phospho-D-glycerate <=> Phosphoenolpyruvate. 2-Phospho-D-glycerate <=> Phosphoenolpyruvate + H2O (R00658, EC 4.2.1.11). Catalysed by enolase 1/2/3: AR505_0470.
10. Phosphoenolpyruvate => Pyruvate. Reaction R00200. No gene is listed for this step.

## Serine biosynthesis, glycerate-3P => serine (module M00020, partly present)
1. 3-Phospho-D-glycerate => 3-Phosphonooxypyruvate. 3-Phospho-D-glycerate + NAD+ <=> 3-Phosphonooxypyruvate + NADH + H+ (R01513, EC 1.1.1.95). Catalysed by D-3-phosphoglycerate dehydrogenase / 2-oxoglutarate reductase: AR505_1664.
2. 3-Phosphonooxypyruvate => O-Phospho-L-serine. Reaction R04173. No gene is listed for this step.
3. O-Phospho-L-serine => L-Serine. O-Phospho-L-serine + H2O <=> L-Serine + Orthophosphate (R00582, EC 3.1.3.3). Catalysed by phosphoserine phosphatase: AR505_0073.

## Further reactions
Fumarate <=> (S)-Malate. (S)-Malate <=> Fumarate + H2O (R01082, EC 4.2.1.2). Catalysed by fumarate hydratase subunit alpha: AR505_0022; fumarate hydratase subunit beta: AR505_0023.
Acetoacetyl-CoA <=> Acetyl-CoA. 2 Acetyl-CoA <=> CoA + Acetoacetyl-CoA (R00238, EC 2.3.1.9). Catalysed by acetyl-CoA C-acetyltransferase: AR505_0004, AR505_0602.
Acetyl-CoA <=> Pyruvate. 2 Reduced ferredoxin + Acetyl-CoA + CO2 + 2 H+ <=> 2 Oxidized ferredoxin + Pyruvate + CoA (R01196, EC 1.2.7.1). Catalysed by pyruvate ferredoxin oxidoreductase alpha subunit: AR505_0431; pyruvate ferredoxin oxidoreductase beta subunit: AR505_0432; pyruvate ferredoxin oxidoreductase delta subunit: AR505_0430; pyruvate ferredoxin oxidoreductase gamma subunit: AR505_0429.
Pyruvate => Phosphoenolpyruvate. ATP + Pyruvate + H2O <=> AMP + Phosphoenolpyruvate + Orthophosphate (R00199, EC 2.7.9.2). Catalysed by pyruvate, water dikinase: AR505_0427.
D-Ribulose 1,5-bisphosphate => 2-Phosphoglycolate + 3-Phospho-D-glycerate. D-Ribulose 1,5-bisphosphate + Oxygen <=> 3-Phospho-D-glycerate + 2-Phosphoglycolate (R03140, EC 4.1.1.39). Catalysed by ribulose-bisphosphate carboxylase large chain: AR505_1642.
(S)-Malate <=> Pyruvate. (S)-Malate + NAD+ <=> Pyruvate + CO2 + NADH + H+ (R00214, EC 1.1.1.38). Catalysed by malate dehydrogenase (oxaloacetate-decarboxylating): AR505_1780.
Formate + Tetrahydrofolate => 10-Formyltetrahydrofolate. Tetrahydrofolate + Formate + ATP <=> ADP + Orthophosphate + 10-Formyltetrahydrofolate (R00943, EC 6.3.4.3). Catalysed by formate--tetrahydrofolate ligase: AR505_1217.
10-Formyltetrahydrofolate => 5,10-Methenyltetrahydrofolate. 5,10-Methenyltetrahydrofolate + H2O <=> 10-Formyltetrahydrofolate + H+ (R01655, EC 3.5.4.9). Catalysed by methylenetetrahydrofolate dehydrogenase (NADP+) / methenyltetrahydrofolate cyclohydrolase: AR505_1639.
5,10-Methenyltetrahydrofolate => 5,10-Methylenetetrahydrofolate. 5,10-Methylenetetrahydrofolate + NADP+ <=> 5,10-Methenyltetrahydrofolate + NADPH (R01220, EC 1.5.1.5). Catalysed by methylenetetrahydrofolate dehydrogenase (NADP+) / methenyltetrahydrofolate cyclohydrolase: AR505_1639.
Fumarate <=> Succinate. Fumarate + Coenzyme M + Coenzyme B <=> Succinate + Coenzyme M 7-mercaptoheptanoylthreonine-phosphate heterodisulfide (R10660, EC 1.3.4.1). Catalysed by fumarate reductase (CoM/CoB) subunit B: HdrD, AR505_0168.
D-Ribose 5-phosphate <=> 5-Phospho-alpha-D-ribose 1-diphosphate. ATP + D-Ribose 5-phosphate <=> AMP + 5-Phospho-alpha-D-ribose 1-diphosphate (R01049, EC 2.7.6.1). Catalysed by ribose-phosphate pyrophosphokinase: AR505_1685.
(Z)-But-2-ene-1,2,3-tricarboxylate <=> (2S,3R)-3-Hydroxybutane-1,2,3-tricarboxylate. (2S,3R)-3-Hydroxybutane-1,2,3-tricarboxylate <=> (Z)-But-2-ene-1,2,3-tricarboxylate + H2O (R04425, EC 4.2.1.99). Catalysed by aconitate hydratase A / 2-methylisocitrate dehydratase: AR505_0592.
alpha-D-Glucose 6-phosphate <=> beta-D-Fructose 6-phosphate (R02740, EC 5.3.1.9). Catalysed by glucose/mannose-6-phosphate isomerase: AR505_0560, AR505_1769.

## Modules complete in this genome
Cysteine biosynthesis, serine => cysteine (M00021)
Methanogenesis, methanol => methane (M00356)
Citrate cycle, first carbon oxidation, oxaloacetate => 2-oxoglutarate (M00010)
PRPP biosynthesis, ribose-5P => PRPP (M00005)
Pentose phosphate pathway, non-oxidative phase, fructose-6P => ribose-5P (M00007)
Pentose phosphate pathway, archaea, fructose-6P => ribose-5P (M00580)
Pyruvate oxidation, pyruvate => acetyl-CoA (M00307)
